A KEGG organism pathway
Organism: Candidatus Palibaumannia cicadellinicola BGSS (Prokaryotes > Bacteria > other Gammaproteobacteria > Palibaumannia)
Projected from a reference pathway through KEGG orthologs, so not all of it need apply to this organism.
Only part of this genome's gene assignments is listed here.

[Reaction sequence 1 (genes listed for only part of it)]
1. D-Glucose 1-phosphate => dTDP-glucose. dTTP + D-Glucose 1-phosphate <=> Diphosphate + dTDP-glucose (R02328, EC 2.7.7.24). Catalysed by glucose-1-phosphate thymidylyltransferase: IM45_430.
2. dTDP-glucose => dTDP-4-oxo-6-deoxy-D-glucose. dTDP-glucose <=> dTDP-4-oxo-6-deoxy-D-glucose + H2O (R06513, EC 4.2.1.46). Catalysed by dTDP-glucose 4,6-dehydratase: IM45_432.
3. dTDP-4-oxo-6-deoxy-D-glucose => dTDP-4-dehydro-beta-L-rhamnose. Reaction R06514.
4. dTDP-4-dehydro-beta-L-rhamnose => dTDP-L-rhamnose. Reaction R02777.

This pathway is Polyketide sugar unit biosynthesis - Candidatus Palibaumannia cicadellinicola BGSS.
KEGG pathway bcib00523
Class: Metabolism > Metabolism of terpenoids and polyketides
